One subsystem of SRR9222274.asm1 (Gibbons-Lab/2021_microbiome_course_data), a genome-scale metabolic model of an organism or community that the file does not name: 3 reactions and 3 genes.
The model file names no subsystems; reactions are grouped by the subsystem or pathway that their identifiers have in BiGG, VMH, KEGG or MetaCyc, so a group may be only a fragment of its pathway.

1. UDP-N-acetylglucosamine diphosphorylase
   N-Acetyl-D-glucosamine 1-phosphate + UTP + H+ → Diphosphate + UDP-N-acetyl-D-glucosamine  (cytosol)
   Genes: k141_131_25

2. UDP-N-acetylglucosamine 1-carboxyvinyltransferase
   Phosphoenolpyruvate + UDP-N-acetyl-D-glucosamine → Phosphate + UDP-N-acetyl-3-O-(1-carboxyvinyl)-D-glucosamine  (cytosol)
   Genes: k141_1_11

3. UDP-N-acetylglucosamine-N-acetylmuramyl-(pentapeptide)pyrophosphoryl-undecaprenol N-acetylglucosamine transferase
   Undecaprenyl-diphospho-N-acetylmuramoyl-L-alanyl-gamma-D-glutamyl-L-lysyl-D-alanyl-D-alanine + UDP-N-acetyl-D-glucosamine ⇌ Undecaprenyl-diphospho-N-acetylmuramoyl-(N-acetylglucosamine)-L-alanyl-gamma-D-glutamyl-L-lysyl-D-alanyl-D-alanine + UDP + H+  (cytosol)
   Genes: k141_131_50

Subsystem: Cell Wall/Membrane/Envelope Metabolism